One subsystem of Model Exported from COBRA Toolbox (emilpaulitz/PCM), a genome-scale metabolic model of Arabidopsis thaliana: 28 reactions and 10 genes.
The model file names no subsystems; reactions are grouped by the subsystem or pathway that their identifiers have in BiGG, VMH, KEGG or MetaCyc, so a group may be only a fragment of its pathway.

reaction | equation | compartment | EC | gene rule | PMID
S-adenosyl-L-homocysteine hydrolase | H2O + 0.306794 prot_standard + Adenosylhomocysteine -> L-Homocysteine + Adenosine | chloroplast | - | - | -
5-Methyltetrahydropteroyltri-L-glutamate:L-homocysteine S-methyltransferase | L-Homocysteine + 5-Methyltetrahydropteroyltri-L-glutamate + 39.1593 prot_Q9SRV5 -> L-Methionine + Tetrahydropteroyltri-L-glutamate | chloroplast | - | MS2 | -
ATP:L-methionine S-adenosyltransferase | H2O + Adenosine triphosphate + L-Methionine + 0.306794 prot_standard -> Orthophosphate + Diphosphate, Pyrophosphate + Adenosylmethionine | chloroplast | - | - | -
5-Methyltetrahydropteroyltri-L-glutamate:L-homocysteine S-methyltransferase | L-Homocysteine + 5-Methyltetrahydropteroyltri-L-glutamate + 39.0542 prot_O50008 -> L-Methionine + Tetrahydropteroyltri-L-glutamate | chloroplast | - | ATMS1 | -
5-Methyltetrahydropteroyltri-L-glutamate:L-homocysteine S-methyltransferase | L-Homocysteine + 5-Methyltetrahydropteroyltri-L-glutamate + 41.9417 prot_Q0WNZ5 -> L-Methionine + Tetrahydropteroyltri-L-glutamate | chloroplast | - | MS3 | -
acetyl-CoA:L-serine O-acetyltransferase | L-Serine + [FA0705] CoA 2:0 [Acetyl coenzyme A] + 0.0040775 prot_Q42588 -> Coenzyme A + O-Acetyl-L-serine | chloroplast | - | SERAT2;1 | -
O3-acetyl-L-serine:hydrogen-sulfide 2-amino-2-carboxyethyltransferase; | Hydrogen sulfide + O-Acetyl-L-serine + 0.0498755 prot_P47999 -> Acetate + L-Cysteine | chloroplast | - | OASB | -
L-cysteine hydrogen-sulfide-lyase (deaminating; pyruvate-forming) | H2O + L-Cysteine + 0.353746 prot_P53780 -> H+ + Pyruvate + Ammonia + Hydrogen sulfide | chloroplast | - | CBL | -
O3-acetyl-L-serine:hydrogen-sulfide 2-amino-2-carboxyethyltransferase; | Hydrogen sulfide + O-Acetyl-L-serine + 0.0516774 prot_O22682 -> Acetate + L-Cysteine | chloroplast | - | CS26 | -
L-Cysteine:2-oxoglutarate aminotransferase | H+ + 2-Oxoglutarate + L-Cysteine + 0.0246806 prot_Q9SIE1 -> L-Glutamate + Mercaptopyruvate | chloroplast | - | AAT | -
L-Cysteine:2-oxoglutarate aminotransferase (reversible) | L-Glutamate + 0.0246806 prot_Q9SIE1 + Mercaptopyruvate -> H+ + 2-Oxoglutarate + L-Cysteine | chloroplast | - | AAT | -
L-Cysteine:2-oxoglutarate aminotransferase | H+ + 2-Oxoglutarate + L-Cysteine + 0.0241149 prot_P46248 -> L-Glutamate + Mercaptopyruvate | chloroplast | - | ASP5 | -
L-Cysteine:2-oxoglutarate aminotransferase (reversible) | L-Glutamate + 0.0241149 prot_P46248 + Mercaptopyruvate -> H+ + 2-Oxoglutarate + L-Cysteine | chloroplast | - | ASP5 | -
cysteine racemase | L-Cysteine + 0.306794 prot_standard -> D-Cysteine | chloroplast | - | - | -
D-cysteine sulfide-lyase (deaminating; pyruvate-forming) | H2O + 0.306794 prot_standard + D-Cysteine -> H+ + Pyruvate + Ammonia + Hydrogen sulfide | chloroplast | - | - | -
O4-succinyl-L-homoserine:hydrogen sulfide S-(3-amino-3-carboxypropyl)transferase; | H+ + Hydrogen sulfide + 0.306794 prot_standard + O-Succinyl-L-homoserine -> L-Homocysteine + Succinate | chloroplast | - | - | -
O-succinyl-L-homoserine succinate-lyase (adding cysteine) (reversible) | Cystathionine + 0.306794 prot_standard + Succinate -> L-Cysteine + O-Succinyl-L-homoserine | chloroplast | - | - | -
O-succinyl-L-homoserine succinate-lyase (deaminating; 2-oxobutanoate-forming) | H2O + 0.306794 prot_standard + O-Succinyl-L-homoserine -> Ammonia + Succinate + 2-Oxobutanoate | chloroplast | - | - | -
succinyl-CoA:L-homoserine O-succinyltransferase (reversible) | Coenzyme A + 0.306794 prot_standard + O-Succinyl-L-homoserine -> H+ + Homoserine + Succinyl-CoA | chloroplast | - | - | -
succinyl-CoA:L-homoserine O-succinyltransferase | H+ + Homoserine + 0.306794 prot_standard + Succinyl-CoA -> Coenzyme A + O-Succinyl-L-homoserine | chloroplast | - | - | -
O-succinyl-L-homoserine succinate-lyase (adding cysteine) | L-Cysteine + 0.306794 prot_standard + O-Succinyl-L-homoserine -> Cystathionine + Succinate | chloroplast | - | - | -
L-cystathionine L-homocysteine-lyase (deaminating; pyruvate-forming) | H2O + Cystathionine + 0.101879 prot_P53780 -> Pyruvate + Ammonia + L-Homocysteine | chloroplast | - | CBL | -
O-phospho-L-serine:hydrogen-sulfide 2-amino-2-carboxyethyltransferase | H+ + Hydrogen sulfide + O-Phosphoserine + 0.0701279 prot_P47999 -> Orthophosphate + L-Cysteine | chloroplast | - | OASB | -
O-phospho-L-serine:hydrogen-sulfide 2-amino-2-carboxyethyltransferase | H+ + Hydrogen sulfide + O-Phosphoserine + 0.0726616 prot_O22682 -> Orthophosphate + L-Cysteine | chloroplast | - | CS26 | -
3-mercaptopyruvate:sulfide sulfurtransferase | 0.306794 prot_standard + Mercaptopyruvate + Thioredoxin -> 2 H+ + Pyruvate + Hydrogen sulfide + Thioredoxin disulfide | chloroplast | - | - | -
O-acetyl-L-serine:thiosulfate 2-amino-2-carboxyethyltransferase | O-Acetyl-L-serine + 1.8657 prot_O22682 + Thiosulfate -> H+ + Acetate + S-Sulfo-L-cysteine | chloroplast | - | CS26 | -
acetyl-CoA:L-serine O-acetyltransferase | L-Serine + [FA0705] CoA 2:0 [Acetyl coenzyme A] + 0.00508583 prot_Q39218 -> Coenzyme A + O-Acetyl-L-serine | chloroplast | - | SERAT2;2 | -
L-serine hydro-lyase | L-Serine + 0.306794 prot_standard -> H2O + Dehydroalanine | chloroplast | - | - | -

Subsystem: Cysteine and methionine metabolism